valinedegradationI in an organism or community that the file does not name
Subsystem of PlantCoreMetabolism v1.3.0 (Toepfer-Lab/Anatomical_Constraints_C4), a genome-scale metabolic model of an organism or community that the file does not name. It holds 6 reactions.

1. MEPROPCOA-FAD-RXN:2-methylacyl-CoA dehydrogenase, EC 1.3.99.12
   ISOBUTYRYL-COA [mitochondrion] + UBIQUINONE [mitochondrion innermembrane interacting with cristal space] => UBIQUINOL [mitochondrion innermembrane interacting with cristal space] + METHACRYL-COA [mitochondrion]

2. METHYLACYLYLCOA-HYDROXY-RXN:Enoyl-CoA hydratase, EC 4.2.1.17
   METHACRYL-COA + H2O => CPD-12173  (mitochondrion)

3. 3-HYDROXYISOBUTYRYL-COA-HYDROLASE-RXN:NIL, EC 3.1.2.4
   CPD-12173 + H2O => H+ + CPD-12175 + CO-A  (mitochondrion)

4. 3-HYDROXYISOBUTYRATE-DEHYDROGENASE-RXN:NIL, EC 1.1.1.31
   CPD-12175 + NAD => H+ + CH3-MALONATE-S-ALD + NADH  (mitochondrion)

5. BRANCHED-CHAINAMINOTRANSFERVAL-RXN:Branched-chain amino acid aminotransferase, EC 2.6.1.42
   L-Valine + 2-KETOGLUTARATE <=> 2-KETO-ISOVALERATE + L-Glutamate  (mitochondrion)

6. BRANCHED-CHAINAMINOTRANSFERVAL-RXN:Branched-chain amino acid aminotransferase, EC 2.6.1.42
   L-Valine + 2-KETOGLUTARATE <=> 2-KETO-ISOVALERATE + L-Glutamate  (plastid)